Transport reactions in Homo sapiens (part 3 of 22)
Subsystem of blankName (saracardoso/Metabolic_Models), a genome-scale metabolic model of Homo sapiens. It holds 4034 reactions and 586 genes.

- leukotriene E4 [cytosol] -> leukotriene E4 [peroxisome]. MAR01286, no gene assigned.
- leukotriene E4 [cytosol] <-> leukotriene E4 [nucleus]. MAR01089, no gene assigned.
- HCO3- [cytosol] + leukotriene E4 [extracellular] + S-glutathionyl-2-4-dinitrobenzene [cytosol] -> HCO3- [extracellular] + leukotriene E4 [cytosol] + S-glutathionyl-2-4-dinitrobenzene [extracellular]. MAR06155, encoded by SLCO1B1. PMID 14579113, 11076396. MetaNetX MNXR106146. Closed in the default model.
- HCO3- [cytosol] + leukotriene E4 [extracellular] + S-glutathionyl-ethacrynic acid [cytosol] -> HCO3- [extracellular] + leukotriene E4 [cytosol] + S-glutathionyl-ethacrynic acid [extracellular]. MAR06156, encoded by SLCO1B1. PMID 14579113, 11076396. MetaNetX MNXR106147. Closed in the default model.
- bilirubin-monoglucuronoside [extracellular] + GSH [cytosol] + HCO3- [cytosol] -> bilirubin-monoglucuronoside [cytosol] + GSH [extracellular] + HCO3- [extracellular]. MAR06107, encoded by SLCO1B1. PMID 11076394, 11076396, 14579113. MetaNetX MNXR106099. Closed in the default model.
- bilirubin-monoglucuronoside [cytosol] -> bilirubin-monoglucuronoside [extracellular]. MAR06258, encoded by SLC22A10. PMID 12883891, 12856180, 11023036, 1554704, 18021224, 4553030, 793184, 8725559, 8781017, 12739169. MetaNetX MNXR96257. Closed in the default model.
- bilirubin-monoglucuronoside [extracellular] + glutathionyl-leukotriene C4 [cytosol] + HCO3- [cytosol] -> bilirubin-monoglucuronoside [cytosol] + glutathionyl-leukotriene C4 [extracellular] + HCO3- [extracellular]. MAR06160, encoded by SLCO1B1. PMID 14579113, 11076396. MetaNetX MNXR106151. Closed in the default model.
- ATP [cytosol] + bilirubin-monoglucuronoside [cytosol] + H2O [cytosol] -> ADP [cytosol] + bilirubin-monoglucuronoside [extracellular] + H+ [cytosol] + Pi [cytosol]. MAR08633, encoded by ABCC1. MetaNetX MNXR96256. Closed in the default model.
- bilirubin-monoglucuronoside [extracellular] + HCO3- [cytosol] + S-glutathionyl-2-4-dinitrobenzene [cytosol] -> bilirubin-monoglucuronoside [cytosol] + HCO3- [extracellular] + S-glutathionyl-2-4-dinitrobenzene [extracellular]. MAR06161, encoded by SLCO1B1. PMID 14579113, 11076396. MetaNetX MNXR106152. Closed in the default model.
- bilirubin-monoglucuronoside [cytosol] -> bilirubin-monoglucuronoside [endoplasmic reticulum]. Glucuronidated Compound Transport, no gene assigned. MetaNetX MNXR96257. Closed in the default model.
- ATP [endoplasmic reticulum] + bilirubin-monoglucuronoside [endoplasmic reticulum] + H2O [endoplasmic reticulum] -> ADP [endoplasmic reticulum] + bilirubin-monoglucuronoside [extracellular] + H+ [endoplasmic reticulum] + Pi [endoplasmic reticulum]. MAR01897, encoded by ABCC2 or ABCC1. PMID 16983557, 16847695. Closed in the default model.
- bilirubin-monoglucuronoside [extracellular] + HCO3- [cytosol] + S-glutathionyl-ethacrynic acid [cytosol] -> bilirubin-monoglucuronoside [cytosol] + HCO3- [extracellular] + S-glutathionyl-ethacrynic acid [extracellular]. MAR06162, encoded by SLCO1B1. PMID 14579113, 11076396. MetaNetX MNXR106153. Closed in the default model.
- bilirubin-monoglucuronoside [extracellular] + HCO3- [cytosol] -> bilirubin-monoglucuronoside [cytosol] + HCO3- [extracellular]. MAR08632, encoded by SLCO1B3 or SLCO1B1. MetaNetX MNXR96255. Closed in the default model.
- bilirubin [extracellular] + glutathionyl-leukotriene C4 [cytosol] + HCO3- [cytosol] -> bilirubin [cytosol] + glutathionyl-leukotriene C4 [extracellular] + HCO3- [extracellular]. MAR06108, encoded by SLCO1A2 and SLCO1B3. PMID 14579113, 11076396. MetaNetX MNXR106100. Closed in the default model.
- bilirubin [extracellular] + HCO3- [cytosol] + S-glutathionyl-ethacrynic acid [cytosol] -> bilirubin [cytosol] + HCO3- [extracellular] + S-glutathionyl-ethacrynic acid [extracellular]. MAR06110, encoded by SLCO1A2 and SLCO1B3. PMID 14579113, 11076396. MetaNetX MNXR106102. Closed in the default model.
- serotonin [cytosol] -> serotonin [extracellular]. MAR06243, encoded by SLC22A2 or SLC22A3 or SLC29A4 or SLC22A1. PMID 12883891. MetaNetX MNXR104538. Closed in the default model.
- 2 K+ [cytosol] + 2 Na+ [extracellular] + serotonin [extracellular] -> 2 K+ [extracellular] + 2 Na+ [cytosol] + serotonin [cytosol]. MAR06244, encoded by SLC6A4. Closed in the default model.
- Na+ [extracellular] + serotonin [extracellular] -> Na+ [cytosol] + serotonin [cytosol]. MAR09612, no gene assigned. Closed in the default model.
- H+ [extracellular] + serotonin [extracellular] -> H+ [cytosol] + serotonin [cytosol]. Serotonin Transport by Ent4, encoded by SLC29A4. Closed in the default model.
- noradrenaline [cytosol] -> noradrenaline [extracellular]. MAR06241, encoded by SLC22A2 or SLC22A3 or SLC29A4 or SLC22A1. PMID 12883891. MetaNetX MNXR102019. Closed in the default model.
- GSH [cytosol] + HCO3- [cytosol] + noradrenaline [extracellular] -> GSH [extracellular] + HCO3- [extracellular] + noradrenaline [cytosol]. MAR06214, encoded by SLCO1A2 and SLCO1B3. PMID 14579113. MetaNetX MNXR106206. Closed in the default model.
- 2 ATP [cytosol] + 2 H2O [cytosol] + 3 noradrenaline [cytosol] -> 2 ADP [cytosol] + 2 H+ [cytosol] + 3 noradrenaline [extracellular] + 2 Pi [cytosol]. MAR07637, encoded by SLC18A1 or SLC18A2. MetaNetX MNXR102017.
- 2 Na+ [extracellular] + noradrenaline [extracellular] -> 2 Na+ [cytosol] + noradrenaline [cytosol]. MAR06242, encoded by SLC6A2 or SLC6A3. Closed in the default model.
- ATP [cytosol] + H2O [cytosol] + noradrenaline [cytosol] -> ADP [cytosol] + H+ [cytosol] + noradrenaline [extracellular] + Pi [cytosol]. Secretion of Noradrenaline  via Secretory Vesicle (ATP Driven) (EC 2.7.7.18), encoded by SLC18A1 or SLC18A2. PMID 12827358, 15383652. MetaNetX MNXR102017. Closed in the default model.
- Na+ [extracellular] + noradrenaline [extracellular] -> Na+ [cytosol] + noradrenaline [cytosol]. MAR09615, encoded by SLC6A2 or SLC6A3. Closed in the default model.
- chloride [extracellular] + 2 sulfate [cytosol] -> chloride [cytosol] + 2 sulfate [extracellular]. MAR06530, encoded by SLC26A6.
- 2 Na+ [extracellular] + sulfate [extracellular] -> 2 Na+ [cytosol] + sulfate [cytosol]. MAR07699, encoded by SLC13A1 or SLC13A4. MetaNetX MNXR104467. Closed in the default model.
- sulfate [cytosol] <-> sulfate [lysosome]. MAR07770, no gene assigned. Rhea 34986, 34983; MetaNetX MNXR104469.
- sulfate [endoplasmic reticulum] <-> sulfate [cytosol]. MAR09626, no gene assigned. Rhea 34986, 34983.
- ATP [cytosol] + H2O [cytosol] + sulfate [cytosol] -> ADP [cytosol] + H+ [cytosol] + Pi [cytosol] + sulfate [extracellular]. Active Transport (EC 4.1.3.6), no gene assigned. PMID 15297262. Rhea 10193, 10192; MetaNetX MNXR105437. Closed in the default model.
- 3 Na+ [extracellular] + sulfate [extracellular] -> 3 Na+ [cytosol] + sulfate [cytosol]. MAR07700, encoded by SLC13A1. MetaNetX MNXR104468. Closed in the default model.
- sulfate [cytosol] + 5-hydroxyindoleacetate [extracellular] <-> 5-hydroxyindoleacetate [cytosol] + sulfate [extracellular]. Transport of 5-Hydroxyindoleacetate, encoded by SLC4A1.
- oxalate [cytosol] + 2 sulfate [extracellular] -> oxalate [extracellular] + 2 sulfate [cytosol]. MAR08736, encoded by SLC26A6. MetaNetX MNXR104465.
- 2 HCO3- [cytosol] + oxalate [extracellular] -> 2 HCO3- [extracellular] + oxalate [cytosol]. MAR07902, encoded by SLC26A3 or SLC26A1 or SLC26A2. MetaNetX MNXR102235. Closed in the default model.
- 2 chloride [extracellular] + oxalate [cytosol] -> 2 chloride [cytosol] + oxalate [extracellular]. MAR06531, encoded by SLC26A6.
- oxalate [cytosol] + Pi [mitochondria] -> oxalate [mitochondria] + Pi [cytosol]. MAR06331, encoded by SLC25A10. PMID 14598172, 10585886, 4424886, 4441366, 5099217, 8329439. MetaNetX MNXR106293. Closed in the default model.
- sulfate [cytosol] + quinolinate [extracellular] <-> quinolinate [cytosol] + sulfate [extracellular]. Transport of Quinolinic Acid, encoded by SLC22A6.
- 2 H+ [extracellular] + sulfate [extracellular] -> 2 H+ [cytosol] + sulfate [cytosol]. MAR09590, encoded by SLC26A1 or SLC26A2. Closed in the default model.
- methylmalonate [cytosol] + sulfate [extracellular] -> sulfate [cytosol] + methylmalonate [extracellular]. Transport of Methylmalonate, Antiport with Sulphate, no gene assigned. PMID 18213522. Closed in the default model.
- methylmalonate [cytosol] + thiosulfate [extracellular] <-> thiosulfate [cytosol] + methylmalonate [extracellular]. Transport of Methylmalonate, Antiport with Thio-Sulphate, no gene assigned. PMID 18213522.
- methylmalonate [cytosol] + Pi [extracellular] <-> Pi [cytosol] + methylmalonate [extracellular]. Transport of Methylmalonate, Antiport with Phsophate, no gene assigned. PMID 18213522.
- folate [extracellular] + HCO3- [cytosol] -> folate [cytosol] + HCO3- [extracellular]. Folate Transport by OATP, encoded by SLCO1A2 or SLCO1B1. Closed in the default model.
- 20alpha-hydroxy-4-pregnen-3-one [extracellular] + hydroxide [cytosol] <-> 20alpha-hydroxy-4-pregnen-3-one [cytosol] + hydroxide [extracellular]. Hydroxyprogesterone Transport, Antiport, encoded by SLC19A1. PMID 17687501.
- 20alpha-hydroxy-4-pregnen-3-one [cytosol] -> 20alpha-hydroxy-4-pregnen-3-one [extracellular]. MAR07977, no gene assigned. MetaNetX MNXR95899. Closed in the default model.
- 20alpha-hydroxy-4-pregnen-3-one [extracellular] + ATP [cytosol] + H2O [cytosol] + Na+ [extracellular] -> 20alpha-hydroxy-4-pregnen-3-one [cytosol] + ADP [cytosol] + H+ [cytosol] + Na+ [cytosol] + Pi [cytosol]. Hydroxyprogesterone Transport, Active, no gene assigned. PMID 14980004. Closed in the default model.
- hydroxide [extracellular] + THF [cytosol] -> hydroxide [cytosol] + THF [extracellular]. MAR07685, encoded by SLC19A1. PMID 9602167. MetaNetX MNXR104811. Closed in the default model.
- 4-coumarate [cytosol] + hydroxide [extracellular] <-> hydroxide [cytosol] + 4-coumarate [extracellular]. Transport of Trans-4-Coumarate, Extracellular, encoded by SLC22A11. PMID 21538853, 17229912.
- hydroxide [cytosol] + 5,10-methylene-THF [extracellular] -> 5,10-methylene-THF [cytosol] + hydroxide [extracellular]. Transport by Rfc into Extracellular Space, encoded by SLC19A1. PMID 12852262. Closed in the default model.
- 5,10-methylene-THF [cytosol] <-> 5,10-methylene-THF [mitochondria]. MAR03950, no gene assigned. MetaNetX MNXR101630.
- 5,10-methylene-THF [cytosol] + ATP [cytosol] + H2O [cytosol] -> ADP [cytosol] + H+ [cytosol] + Pi [cytosol] + 5,10-methylene-THF [extracellular]. Transport by ABCa11 into Extracellular Space, encoded by ABCB4 or ABCC2 or ABCC1 or ABCC5 or ABCG2 or ABCC11 or ABCC4. PMID 21568705. Closed in the default model.
- H+ [extracellular] + 5,10-methylene-THF [extracellular] -> 5,10-methylene-THF [cytosol] + H+ [cytosol]. Transport by Pcet into Extracellular Space, encoded by SLC46A1. PMID 24653705, 23609145. Closed in the default model.
- 5,10-methylene-THF [extracellular] -> 5,10-methylene-THF [cytosol]. Transport by Folr into Extracellular Space (EC 3.6.3.44), encoded by FOLR1 or FOLR3 or FOLR2. PMID 21568705.
- 3 hydroxide [extracellular] + thiamin-PPP [cytosol] -> 3 hydroxide [cytosol] + thiamin-PPP [extracellular]. MAR07687, encoded by SLC19A1. PMID 9602167. MetaNetX MNXR104826. Closed in the default model.
- H2O [cytosol] + THF [extracellular] <-> H2O [extracellular] + THF [cytosol]. Tetrahydrofolate Transport via Anion Antiport, encoded by SLC19A1. PMID 11375437, 14770311. MetaNetX MNXR104811.
- THF [cytosol] -> THF [mitochondria]. MAR03952, no gene assigned. MetaNetX MNXR104812. Closed in the default model.
- THF [cytosol] <-> THF [lysosome]. MAR08134, no gene assigned. MetaNetX MNXR104812.
- H2O [mitochondria] + thiamin-P [cytosol] -> H2O [cytosol] + thiamin-P [mitochondria]. Thiamine Monophosphate Transport, Mitochondrial, no gene assigned. PMID 12014993, 9755848. MetaNetX MNXR104822. Closed in the default model.
- chloride [extracellular] + Na+ [extracellular] -> chloride [cytosol] + Na+ [cytosol]. MAR06524, encoded by SLC12A3. Closed in the default model.
- chloride [extracellular] + HCO3- [cytosol] -> chloride [cytosol] + HCO3- [extracellular]. MAR06525, encoded by SLC4A1 or CELSR3 or SLC26A4 or SLC26A3 or SLC4A9 or SLC4A3 or SLC4A2. Closed in the default model.
- 2 chloride [extracellular] + Na+ [extracellular] + NH4+ [extracellular] -> 2 chloride [cytosol] + Na+ [cytosol] + NH4+ [cytosol]. MAR06526, encoded by SLC12A2 or SLC12A1. Closed in the default model.
- chloride [extracellular] + NH4+ [extracellular] -> chloride [cytosol] + NH4+ [cytosol]. MAR06527, encoded by SLC12A7 or SLC12A4 or SLC12A6. Closed in the default model.
- chloride [extracellular] + 2 formate [cytosol] -> chloride [cytosol] + 2 formate [extracellular]. MAR06529, encoded by SLC26A4. Closed in the default model.
- 2-hydroxybutyrate [cytosol] + formate [extracellular] -> 2-hydroxybutyrate [extracellular] + formate [cytosol]. MAR06009, encoded by SLC16A8 or SLC16A6 or SLC16A7 or SLC16A3 or SLC16A1 or SLC16A4 or SLC16A5. PMID 12739169. MetaNetX MNXR105990. Closed in the default model.
- formate [cytosol] + pyruvate [extracellular] -> formate [extracellular] + pyruvate [cytosol]. MAR06016, encoded by SLC16A8 or SLC16A6 or SLC16A7 or SLC16A3 or SLC16A1 or SLC16A4 or SLC16A5. PMID 12739169. MetaNetX MNXR105997. Closed in the default model.
- formate [extracellular] + L-lactate [cytosol] -> formate [cytosol] + L-lactate [extracellular]. MAR06038, encoded by SLC16A8 or SLC16A6 or SLC16A7 or SLC16A3 or SLC16A1 or SLC16A4 or SLC16A5. PMID 12739169. MetaNetX MNXR106019. Closed in the default model.
- formate [cytosol] + propanoate [extracellular] -> formate [extracellular] + propanoate [cytosol]. MAR06037, encoded by SLC16A8 or SLC16A6 or SLC16A7 or SLC16A3 or SLC16A1 or SLC16A4 or SLC16A5. PMID 12739169. MetaNetX MNXR106018. Closed in the default model.
- formate [cytosol] + retinoate [extracellular] <-> formate [extracellular] + retinoate [cytosol]. MAR06040, encoded by SLC16A8 or SLC16A6 or SLC16A7 or SLC16A3 or SLC16A1 or SLC16A4 or SLC16A5. PMID 12739169. MetaNetX MNXR106021.
- (R)-3-hydroxybutanoate [cytosol] + formate [extracellular] -> (R)-3-hydroxybutanoate [extracellular] + formate [cytosol]. MAR06041, encoded by SLC16A8 or SLC16A6 or SLC16A7 or SLC16A3 or SLC16A1 or SLC16A4 or SLC16A5. PMID 12739169. MetaNetX MNXR106022. Closed in the default model.
- 2 chloride [extracellular] + formate [cytosol] -> 2 chloride [cytosol] + formate [extracellular]. MAR08670, encoded by SLC26A6. MetaNetX MNXR96763.
- formate [cytosol] -> formate [mitochondria]. MAR04944, encoded by SLC19A1. PMID 11300510, 16171773, 18288723, 3768436, 911815. Rhea 29682, 29679; MetaNetX MNXR99620. Closed in the default model.
- formate [cytosol] -> formate [nucleus]. MAR08871, no gene assigned. Rhea 29682, 29679; MetaNetX MNXR99625. Closed in the default model.
- formate [cytosol] <-> formate [endoplasmic reticulum]. MAR04942, encoded by SLC19A1. PMID 11300510, 16171773, 18288723, 3768436, 911815. Rhea 29682, 29679; MetaNetX MNXR99620.
- butyrate [cytosol] + retinoate [extracellular] <-> butyrate [extracellular] + retinoate [cytosol]. MAR06051, encoded by SLC16A8 or SLC16A6 or SLC16A7 or SLC16A3 or SLC16A1 or SLC16A4 or SLC16A5. PMID 12739169. MetaNetX MNXR106032.
- butyrate [extracellular] + L-lactate [cytosol] -> butyrate [cytosol] + L-lactate [extracellular]. MAR06048, encoded by SLC16A8 or SLC16A6 or SLC16A7 or SLC16A3 or SLC16A1 or SLC16A4 or SLC16A5. PMID 12739169. MetaNetX MNXR106029. Closed in the default model.
- butyrate [cytosol] + H+ [cytosol] -> H+ [mitochondria] + butyrate [mitochondria]. Butyrate Mitochondrial Transport via Proton Symport, Reversible, encoded by SLC16A1. MetaNetX MNXR96353. Closed in the default model.
- H+ [extracellular] + L-lactate [extracellular] -> H+ [cytosol] + L-lactate [cytosol]. MAR05998, encoded by SLC16A8 or SLC16A6 or SLC16A7 or SLC16A3 or SLC16A1 or SLC16A4 or SLC16A5. PMID 12739169, 18305372. Closed in the default model.
- L-lactate [cytosol] + pyruvate [extracellular] -> L-lactate [extracellular] + pyruvate [cytosol]. MAR06018, encoded by SLC16A8 or SLC16A6 or SLC16A7 or SLC16A3 or SLC16A1 or SLC16A4 or SLC16A5. PMID 12739169. MetaNetX MNXR105999. Closed in the default model.
- 2-hydroxybutyrate [cytosol] + L-lactate [extracellular] -> 2-hydroxybutyrate [extracellular] + L-lactate [cytosol]. MAR06011, encoded by SLC16A8 or SLC16A6 or SLC16A7 or SLC16A3 or SLC16A1 or SLC16A4 or SLC16A5. PMID 12739169. MetaNetX MNXR105992. Closed in the default model.
- L-lactate [cytosol] + propanoate [extracellular] -> L-lactate [extracellular] + propanoate [cytosol]. MAR06042, encoded by SLC16A8 or SLC16A6 or SLC16A7 or SLC16A3 or SLC16A1 or SLC16A4 or SLC16A5. PMID 12739169. MetaNetX MNXR106023. Closed in the default model.
- (R)-3-hydroxybutanoate [cytosol] + L-lactate [extracellular] -> (R)-3-hydroxybutanoate [extracellular] + L-lactate [cytosol]. MAR06050, encoded by SLC16A8 or SLC16A6 or SLC16A7 or SLC16A3 or SLC16A1 or SLC16A4 or SLC16A5. PMID 12739169. MetaNetX MNXR106031. Closed in the default model.
- L-lactate [cytosol] + retinoate [extracellular] -> L-lactate [extracellular] + retinoate [cytosol]. MAR06049, encoded by SLC16A8 or SLC16A6 or SLC16A7 or SLC16A3 or SLC16A1 or SLC16A4 or SLC16A5. PMID 12739169. MetaNetX MNXR106030. Closed in the default model.
- L-lactate [extracellular] + Na+ [extracellular] -> L-lactate [cytosol] + Na+ [cytosol]. MAR08515, encoded by SLC5A8. Closed in the default model.
- L-lactate [cytosol] + urate [extracellular] -> L-lactate [extracellular] + urate [cytosol]. MAR09622, encoded by SLC22A12. Closed in the default model.
- L-lactate [extracellular] + 15-Keto-Prostaglandin F2A [cytosol] <-> L-lactate [cytosol] + 15-Keto-Prostaglandin F2A [extracellular]. Transport of 15-Keto-Prostaglandin F2A, Lactate Antiport (EC 3.1.1.4), no gene assigned. PMID 11997326.
- H+ [cytosol] + L-lactate [cytosol] -> H+ [mitochondria] + L-lactate [mitochondria]. MAR05411, encoded by SLC16A1. PMID 12811560, 18305372. Closed in the default model.
- H+ [cytosol] + L-lactate [cytosol] -> H+ [peroxisome] + L-lactate [peroxisome]. MAR03007, encoded by SLC16A1. PMID 12739169, 18305372. MetaNetX MNXR101277. Closed in the default model.
- L-lactate [peroxisome] -> L-lactate [cytosol]. Lactate Transport, no gene assigned. PMID 17173541. MetaNetX MNXR100999.
- L-lactate [cytosol] -> L-lactate [mitochondria]. Transport of L-Lactate via Diffusion, Mitochondrial (EC 2.3.1.21), encoded by AQP9. PMID 12096044, 16126913, 9733774. MetaNetX MNXR100999. Closed in the default model.
- L-lactate [extracellular] + prostaglandin A2 [cytosol] <-> L-lactate [cytosol] + prostaglandin A2 [extracellular]. Transport of Prostaglandin A2, Lactate Antiport, no gene assigned. PMID 11997326.
- L-lactate [extracellular] + prostaglandin J2 [cytosol] <-> L-lactate [cytosol] + prostaglandin J2 [extracellular]. Transport of Prostaglandin J2, Lactate Antiport, no gene assigned. PMID 11997326.
- L-lactate [extracellular] + prostaglandin E3 [cytosol] <-> L-lactate [cytosol] + prostaglandin E3 [extracellular]. Transport of Prostaglandin E3, Lactate Antiport, no gene assigned. PMID 11997326.
- 6-oxo-prostaglandin F1alpha [cytosol] + L-lactate [extracellular] <-> L-lactate [cytosol] + 6-oxo-prostaglandin F1alpha [extracellular]. Transport of 6-Oxo-Prostaglandin F1Alpha, Lactate Antiport, no gene assigned. PMID 11997326.
- 15-deoxy-PGD2 [cytosol] + L-lactate [extracellular] <-> L-lactate [cytosol] + 15-deoxy-PGD2 [extracellular]. Transport of 15-Deoxy-Pgd2, Antiport with Lactate, no gene assigned. PMID 11997326.
- glutathionyl-leukotriene C4 [cytosol] + HCO3- [cytosol] + prostaglandin E3 [extracellular] -> glutathionyl-leukotriene C4 [extracellular] + HCO3- [extracellular] + prostaglandin E3 [cytosol]. MAR06193, encoded by SLCO1B1. PMID 14579113, 11076396. MetaNetX MNXR106184. Closed in the default model.
- prostaglandin E3 [cytosol] -> prostaglandin E3 [extracellular]. MAR06269, no gene assigned. PMID 12883891, 12856180, 11023036, 1554704, 18021224, 4553030, 793184, 8725559, 8781017, 12739169. MetaNetX MNXR106248. Closed in the default model.
- HCO3- [cytosol] + prostaglandin E3 [extracellular] + S-glutathionyl-2-4-dinitrobenzene [cytosol] -> HCO3- [extracellular] + prostaglandin E3 [cytosol] + S-glutathionyl-2-4-dinitrobenzene [extracellular]. MAR06194, encoded by SLCO1B1. PMID 14579113, 11076396. MetaNetX MNXR106185. Closed in the default model.
- prostaglandin E3 [nucleus] <-> prostaglandin E3 [cytosol]. Transport of Prostaglandin E3, Intracellular, no gene assigned.
- HCO3- [cytosol] + prostaglandin E3 [extracellular] + S-glutathionyl-ethacrynic acid [cytosol] -> HCO3- [extracellular] + prostaglandin E3 [cytosol] + S-glutathionyl-ethacrynic acid [extracellular]. MAR06195, encoded by SLCO1B1. PMID 14579113, 11076396. MetaNetX MNXR106186. Closed in the default model.
- GSH [cytosol] + HCO3- [cytosol] + prostaglandin E3 [extracellular] -> GSH [extracellular] + HCO3- [extracellular] + prostaglandin E3 [cytosol]. MAR06234, encoded by SLCO2A1. PMID 11076394, 11076396, 14579113. MetaNetX MNXR106226. Closed in the default model.
- glutathionyl-leukotriene C4 [cytosol] + HCO3- [cytosol] + prostaglandin A2 [extracellular] -> glutathionyl-leukotriene C4 [extracellular] + HCO3- [extracellular] + prostaglandin A2 [cytosol]. MAR06166, encoded by SLCO1B1. PMID 14579113, 11076396. MetaNetX MNXR106157. Closed in the default model.
- prostaglandin A2 [cytosol] -> prostaglandin A2 [extracellular]. MAR06260, no gene assigned. PMID 12883891, 12856180, 11023036, 1554704, 18021224, 4553030, 793184, 8725559, 8781017, 12739169. MetaNetX MNXR106239. Closed in the default model.
- HCO3- [cytosol] + prostaglandin A2 [extracellular] + S-glutathionyl-2-4-dinitrobenzene [cytosol] -> HCO3- [extracellular] + prostaglandin A2 [cytosol] + S-glutathionyl-2-4-dinitrobenzene [extracellular]. MAR06167, encoded by SLCO1B1. PMID 14579113, 11076396. MetaNetX MNXR106158. Closed in the default model.
- HCO3- [cytosol] + prostaglandin A2 [extracellular] + S-glutathionyl-ethacrynic acid [cytosol] -> HCO3- [extracellular] + prostaglandin A2 [cytosol] + S-glutathionyl-ethacrynic acid [extracellular]. MAR06168, encoded by SLCO1B1. PMID 14579113, 11076396. MetaNetX MNXR106159. Closed in the default model.
- GSH [cytosol] + HCO3- [cytosol] + prostaglandin A2 [extracellular] -> GSH [extracellular] + HCO3- [extracellular] + prostaglandin A2 [cytosol]. MAR06225, encoded by SLCO2A1. PMID 11076394, 11076396, 14579113. MetaNetX MNXR106217. Closed in the default model.
- ATP [cytosol] + H2O [cytosol] + urate [cytosol] -> ADP [cytosol] + H+ [cytosol] + Pi [cytosol] + urate [extracellular]. MAR05446, encoded by ABCC4. PMID 16586096. Rhea 16462, 16461; MetaNetX MNXR105504. Closed in the default model.
- urate [extracellular] -> urate [cytosol]. MAR09198, encoded by SLC2A9. Rhea 60369, 60368. Closed in the default model.
- retinoate [cytosol] -> retinoate [extracellular]. MAR08721, no gene assigned. MetaNetX MNXR103426. Closed in the default model.
- 2-hydroxybutyrate [cytosol] + retinoate [extracellular] -> 2-hydroxybutyrate [extracellular] + retinoate [cytosol]. MAR06013, encoded by SLC16A8 or SLC16A6 or SLC16A7 or SLC16A3 or SLC16A1 or SLC16A4 or SLC16A5. PMID 12739169. MetaNetX MNXR105994. Closed in the default model.
- retinoate [cytosol] -> retinoate [endoplasmic reticulum]. MAR08722, no gene assigned. MetaNetX MNXR103426.
- acetate [cytosol] + retinoate [extracellular] -> acetate [extracellular] + retinoate [cytosol]. MAR06035, encoded by SLC16A8 or SLC16A6 or SLC16A7 or SLC16A3 or SLC16A1 or SLC16A4 or SLC16A5. PMID 12739169. MetaNetX MNXR106016. Closed in the default model.
- propanoate [cytosol] + retinoate [extracellular] -> propanoate [extracellular] + retinoate [cytosol]. MAR06044, encoded by SLC16A8 or SLC16A6 or SLC16A7 or SLC16A3 or SLC16A1 or SLC16A4 or SLC16A5. PMID 12739169. MetaNetX MNXR106025. Closed in the default model.
- 2-hydroxybutyrate [cytosol] + propanoate [extracellular] -> 2-hydroxybutyrate [extracellular] + propanoate [cytosol]. MAR06010, encoded by SLC16A8 or SLC16A6 or SLC16A7 or SLC16A3 or SLC16A1 or SLC16A4 or SLC16A5. PMID 12739169. MetaNetX MNXR105991. Closed in the default model.
- propanoate [cytosol] + pyruvate [extracellular] -> propanoate [extracellular] + pyruvate [cytosol]. MAR06017, encoded by SLC16A8 or SLC16A6 or SLC16A7 or SLC16A3 or SLC16A1 or SLC16A4 or SLC16A5. PMID 12739169. MetaNetX MNXR105998. Closed in the default model.
- (R)-3-hydroxybutanoate [cytosol] + propanoate [extracellular] -> (R)-3-hydroxybutanoate [extracellular] + propanoate [cytosol]. MAR06045, encoded by SLC16A8 or SLC16A6 or SLC16A7 or SLC16A3 or SLC16A1 or SLC16A4 or SLC16A5. PMID 12739169. MetaNetX MNXR106026. Closed in the default model.
- propanoate [cytosol] -> propanoate [mitochondria]. Propionate Transport, Diffusion, no gene assigned. PMID 8135845. MetaNetX MNXR103094. Closed in the default model.
- Na+ [extracellular] + propanoate [extracellular] <-> Na+ [cytosol] + propanoate [cytosol]. Propionate Transport by Smct1, encoded by SLC5A8.
- propanoate [extracellular] -> propanoate [cytosol]. Propionate Transport, Diffusion, no gene assigned. PMID 8135845. MetaNetX MNXR103094. Closed in the default model.
- (R)-3-hydroxybutanoate [cytosol] + retinoate [extracellular] -> (R)-3-hydroxybutanoate [extracellular] + retinoate [cytosol]. MAR06053, encoded by SLC16A8 or SLC16A6 or SLC16A7 or SLC16A3 or SLC16A1 or SLC16A4 or SLC16A5. PMID 12739169. MetaNetX MNXR106034. Closed in the default model.
- butyrate [extracellular] + Na+ [extracellular] -> butyrate [cytosol] + Na+ [cytosol]. Butyrate Transport by Smct1, encoded by SLC5A8. Closed in the default model.
- butyrate [extracellular] + H+ [extracellular] -> butyrate [cytosol] + H+ [cytosol]. Butyrate Transport via Proton Symport, Reversible, encoded by SLC16A1. PMID 10510291, 11827462, 12739169, 7835905, 8476015, 9508842, 9649795, 9824713. MetaNetX MNXR96353. Closed in the default model.
- 2 chloride [extracellular] + HCO3- [cytosol] -> 2 chloride [cytosol] + HCO3- [extracellular]. MAR06532, encoded by SLC4A8 or SLC4A10 or SLC26A6. Closed in the default model.
- chloride [extracellular] + 2 HCO3- [cytosol] -> chloride [cytosol] + 2 HCO3- [extracellular]. MAR06534, encoded by SLC26A8 or SLC26A7 or SLC26A2 or SLC26A9. Closed in the default model.
- chloride [extracellular] + 2 iodide [cytosol] -> chloride [cytosol] + 2 iodide [extracellular]. MAR08671, encoded by SLC26A4. MetaNetX MNXR96768. Closed in the default model.
- iodide [extracellular] + Na+ [extracellular] -> iodide [cytosol] + Na+ [cytosol]. MAR06989, encoded by SLC5A5. Closed in the default model.
- iodide [cytosol] -> iodide [extracellular]. MAR07739, encoded by SLC5A8. MetaNetX MNXR100897. Closed in the default model.
- iodide [extracellular] + 2 Na+ [extracellular] -> iodide [cytosol] + 2 Na+ [cytosol]. MAR08924, encoded by SLC5A5. MetaNetX MNXR101906.
- iodide [cytosol] -> iodide [endoplasmic reticulum]. MAR06990, no gene assigned. Closed in the default model.
- alanine [extracellular] + chloride [extracellular] + 2 Na+ [extracellular] -> alanine [cytosol] + chloride [cytosol] + 2 Na+ [cytosol]. MAR09591, encoded by SLC6A9 or SLC6A14. Closed in the default model.
- alanine [cytosol] + glycine [extracellular] <-> alanine [extracellular] + glycine [cytosol]. MAR05458, encoded by SLC7A5 or SLC7A10 or SLC3A2. PMID 14770309, 14770310. MetaNetX MNXR95691.
- alanine [extracellular] -> alanine [cytosol]. MAR05077, encoded by (SLC7A8 and SLC3A2) or SLC7A2 or SLC7A5 or SLC36A1 or SLC7A10 or SLC7A1 or SLC43A1 or SLC7A7 or SLC7A3 or SLC43A2. PMID 12930836, 16288981, 911815, 10049700, 10574970, 11389679, 11557028, 11564694, 12824232, 14574404. MetaNetX MNXR95704. Closed in the default model.
- alanine [cytosol] + glutamine [extracellular] <-> alanine [extracellular] + glutamine [cytosol]. MAR05473, encoded by SLC7A5 or SLC7A10 or SLC3A2. PMID 14770309, 14770310. MetaNetX MNXR95689.
- alanine [extracellular] + Na+ [extracellular] -> alanine [cytosol] + Na+ [cytosol]. MAR05305, encoded by SLC7A2 or SLC6A15 or SLC1A5 or SLC38A1 or SLC1A4 or SLC38A2 or SLC38A4 or SLC7A1 or SLC7A3 or SLC6A19 or SLC6A14. PMID 12845534, 10823827, 11452978, 15632147. MetaNetX MNXR95692. Closed in the default model.
- alanine [cytosol] + serine [extracellular] <-> alanine [extracellular] + serine [cytosol]. MAR05474, encoded by SLC7A5. PMID 14770309, 14770310. MetaNetX MNXR105516.
- alanine [extracellular] + H+ [cytosol] + 2 Na+ [extracellular] -> alanine [cytosol] + H+ [extracellular] + 2 Na+ [cytosol]. MAR05307, encoded by SLC38A5 or SLC38A3. MetaNetX MNXR95705. Closed in the default model.
- alanine [cytosol] + methionine [extracellular] <-> alanine [extracellular] + methionine [cytosol]. MAR05475, encoded by SLC7A5. PMID 14770309, 14770310. MetaNetX MNXR105517.
- alanine [cytosol] + tryptophan [extracellular] <-> alanine [extracellular] + tryptophan [cytosol]. MAR05476, encoded by SLC7A5. PMID 14770309, 14770310. MetaNetX MNXR105518.
- alanine [cytosol] + phenylalanine [extracellular] <-> alanine [extracellular] + phenylalanine [cytosol]. MAR05477, encoded by SLC7A5. PMID 14770309, 14770310. MetaNetX MNXR105519.
- alanine [cytosol] + tyrosine [extracellular] <-> alanine [extracellular] + tyrosine [cytosol]. MAR05478, encoded by SLC7A5. PMID 14770309, 14770310. MetaNetX MNXR105520.
- alanine [cytosol] + cysteine [extracellular] <-> alanine [extracellular] + cysteine [cytosol]. MAR05479, encoded by SLC7A5. PMID 14770309, 14770310. MetaNetX MNXR105521.
- alanine [cytosol] + leucine [extracellular] <-> alanine [extracellular] + leucine [cytosol]. MAR05480, encoded by SLC7A5. PMID 14770309, 14770310. MetaNetX MNXR105522.
- alanine [cytosol] + proline [extracellular] <-> alanine [extracellular] + proline [cytosol]. MAR05481, encoded by SLC7A5. PMID 14770309, 14770310. MetaNetX MNXR105523.
- alanine [cytosol] + asparagine [extracellular] <-> alanine [extracellular] + asparagine [cytosol]. MAR05482, encoded by SLC7A5. PMID 14770309, 14770310. MetaNetX MNXR105524.
- alanine [cytosol] + valine [extracellular] <-> alanine [extracellular] + valine [cytosol]. MAR05483, encoded by SLC7A5. PMID 14770309, 14770310. MetaNetX MNXR105525.
- alanine [cytosol] + threonine [extracellular] <-> alanine [extracellular] + threonine [cytosol]. MAR05484, encoded by SLC7A5. PMID 14770309, 14770310. MetaNetX MNXR105526.
- alanine [cytosol] + homoserine [extracellular] <-> alanine [extracellular] + homoserine [cytosol]. MAR05485, encoded by SLC7A5. PMID 14770309, 14770310. MetaNetX MNXR105527.
- alanine [cytosol] + isoleucine [extracellular] <-> alanine [extracellular] + isoleucine [cytosol]. MAR05486, encoded by SLC7A5. PMID 14770309, 14770310. MetaNetX MNXR105528.
- alanine [extracellular] + glycine [cytosol] + Na+ [extracellular] -> alanine [cytosol] + glycine [extracellular] + Na+ [cytosol]. MAR05602, encoded by SLC7A6 or SLC7A5. PMID 14770309, 14770310. MetaNetX MNXR105629. Closed in the default model.
- alanine [cytosol] + glycine [extracellular] + Na+ [extracellular] -> alanine [extracellular] + glycine [cytosol] + Na+ [cytosol]. MAR05587, encoded by SLC7A6 or SLC7A5. PMID 14770309, 14770310. MetaNetX MNXR105614. Closed in the default model.
- alanine [extracellular] + glutamine [cytosol] + Na+ [extracellular] -> alanine [cytosol] + glutamine [extracellular] + Na+ [cytosol]. MAR05603, encoded by SLC7A6 or SLC1A5. PMID 14770309, 14770310. MetaNetX MNXR95688. Closed in the default model.
- alanine [cytosol] + glutamine [extracellular] + Na+ [extracellular] -> alanine [extracellular] + glutamine [cytosol] + Na+ [cytosol]. MAR05618, encoded by SLC7A6 or SLC1A5. PMID 14770309, 14770310. MetaNetX MNXR100246. Closed in the default model.
- alanine [extracellular] + Na+ [extracellular] + serine [cytosol] -> alanine [cytosol] + Na+ [cytosol] + serine [extracellular]. MAR05604, encoded by SLC7A6 or SLC1A5 or SLC1A4. PMID 14770309, 14770310. MetaNetX MNXR95694. Closed in the default model.
- alanine [cytosol] + Na+ [extracellular] + serine [extracellular] -> alanine [extracellular] + Na+ [cytosol] + serine [cytosol]. MAR05633, encoded by SLC7A6 or SLC1A5 or SLC1A4. PMID 14770309, 14770310. MetaNetX MNXR104330. Closed in the default model.
- alanine [extracellular] + methionine [cytosol] + Na+ [extracellular] -> alanine [cytosol] + methionine [extracellular] + Na+ [cytosol]. MAR05605, encoded by SLC7A6 or SLC7A5. PMID 14770309, 14770310. MetaNetX MNXR105630. Closed in the default model.
- alanine [cytosol] + methionine [extracellular] + Na+ [extracellular] -> alanine [extracellular] + methionine [cytosol] + Na+ [cytosol]. MAR05648, encoded by SLC7A6 or SLC7A5. PMID 14770309, 14770310. MetaNetX MNXR105660. Closed in the default model.
- alanine [extracellular] + Na+ [extracellular] + tryptophan [cytosol] -> alanine [cytosol] + Na+ [cytosol] + tryptophan [extracellular]. MAR05606, encoded by SLC7A6 or SLC7A5. PMID 14770309, 14770310. MetaNetX MNXR105631. Closed in the default model.
- alanine [cytosol] + Na+ [extracellular] + tryptophan [extracellular] -> alanine [extracellular] + Na+ [cytosol] + tryptophan [cytosol]. MAR05663, encoded by SLC7A6 or SLC7A5. PMID 14770309, 14770310. MetaNetX MNXR105675. Closed in the default model.
- alanine [extracellular] + Na+ [extracellular] + phenylalanine [cytosol] -> alanine [cytosol] + Na+ [cytosol] + phenylalanine [extracellular]. MAR05607, encoded by SLC7A6 or SLC7A5. PMID 14770309, 14770310. MetaNetX MNXR105632. Closed in the default model.
- alanine [cytosol] + Na+ [extracellular] + phenylalanine [extracellular] -> alanine [extracellular] + Na+ [cytosol] + phenylalanine [cytosol]. MAR05678, encoded by SLC7A6. PMID 14770309, 14770310. MetaNetX MNXR105690. Closed in the default model.
- alanine [extracellular] + Na+ [extracellular] + tyrosine [cytosol] -> alanine [cytosol] + Na+ [cytosol] + tyrosine [extracellular]. MAR05608, encoded by SLC7A6 or SLC7A5. PMID 14770309, 14770310. MetaNetX MNXR105633. Closed in the default model.
- alanine [cytosol] + Na+ [extracellular] + tyrosine [extracellular] -> alanine [extracellular] + Na+ [cytosol] + tyrosine [cytosol]. MAR05693, encoded by SLC7A6. PMID 14770309, 14770310. MetaNetX MNXR105705. Closed in the default model.
- alanine [extracellular] + cysteine [cytosol] + Na+ [extracellular] -> alanine [cytosol] + cysteine [extracellular] + Na+ [cytosol]. MAR05609, encoded by SLC7A6 or SLC1A5 or SLC1A4. PMID 14770309, 14770310. MetaNetX MNXR95683. Closed in the default model.
- alanine [cytosol] + cysteine [extracellular] + Na+ [extracellular] -> alanine [extracellular] + cysteine [cytosol] + Na+ [cytosol]. MAR05708, encoded by SLC7A6 or SLC1A5 or SLC1A4. PMID 14770309, 14770310. MetaNetX MNXR96987. Closed in the default model.
- alanine [extracellular] + leucine [cytosol] + Na+ [extracellular] -> alanine [cytosol] + leucine [extracellular] + Na+ [cytosol]. MAR05610, encoded by SLC7A6 or SLC7A5. PMID 14770309, 14770310. MetaNetX MNXR105634. Closed in the default model.
- alanine [cytosol] + leucine [extracellular] + Na+ [extracellular] -> alanine [extracellular] + leucine [cytosol] + Na+ [cytosol]. MAR05723, encoded by SLC7A6. PMID 14770309, 14770310. MetaNetX MNXR105730. Closed in the default model.
- alanine [extracellular] + Na+ [extracellular] + proline [cytosol] -> alanine [cytosol] + Na+ [cytosol] + proline [extracellular]. MAR05611, encoded by SLC7A6 or SLC7A5. PMID 14770309, 14770310. MetaNetX MNXR105635. Closed in the default model.
- alanine [cytosol] + Na+ [extracellular] + proline [extracellular] -> alanine [extracellular] + Na+ [cytosol] + proline [cytosol]. MAR05738, encoded by SLC7A6. PMID 14770309, 14770310. MetaNetX MNXR105745. Closed in the default model.
- alanine [extracellular] + asparagine [cytosol] + Na+ [extracellular] -> alanine [cytosol] + asparagine [extracellular] + Na+ [cytosol]. MAR05612, encoded by SLC7A6 or SLC1A5. PMID 14770309, 14770310. MetaNetX MNXR95680. Closed in the default model.
- alanine [cytosol] + asparagine [extracellular] + Na+ [extracellular] -> alanine [extracellular] + asparagine [cytosol] + Na+ [cytosol]. MAR05753, encoded by SLC7A6 or SLC1A5. PMID 14770309, 14770310. MetaNetX MNXR96052. Closed in the default model.
- alanine [extracellular] + Na+ [extracellular] + valine [cytosol] -> alanine [cytosol] + Na+ [cytosol] + valine [extracellular]. MAR05613, encoded by SLC7A6 or SLC7A5. PMID 14770309, 14770310. MetaNetX MNXR105636. Closed in the default model.
- alanine [cytosol] + Na+ [extracellular] + valine [extracellular] -> alanine [extracellular] + Na+ [cytosol] + valine [cytosol]. MAR05768, encoded by SLC7A6. PMID 14770309, 14770310. MetaNetX MNXR105770. Closed in the default model.
- alanine [extracellular] + Na+ [extracellular] + threonine [cytosol] -> alanine [cytosol] + Na+ [cytosol] + threonine [extracellular]. MAR05614, encoded by SLC7A6 or SLC1A5 or SLC1A4. PMID 14770309, 14770310. MetaNetX MNXR95700. Closed in the default model.
- alanine [cytosol] + Na+ [extracellular] + threonine [extracellular] -> alanine [extracellular] + Na+ [cytosol] + threonine [cytosol]. MAR05783, encoded by SLC7A6 or SLC1A5 or SLC1A4. PMID 14770309, 14770310. MetaNetX MNXR104835. Closed in the default model.
- alanine [extracellular] + homoserine [cytosol] + Na+ [extracellular] -> alanine [cytosol] + homoserine [extracellular] + Na+ [cytosol]. MAR05615, encoded by SLC7A6 or SLC7A5. PMID 14770309, 14770310. MetaNetX MNXR105637. Closed in the default model.
- alanine [cytosol] + homoserine [extracellular] + Na+ [extracellular] -> alanine [extracellular] + homoserine [cytosol] + Na+ [cytosol]. MAR05798, encoded by SLC7A6. PMID 14770309, 14770310. MetaNetX MNXR105795. Closed in the default model.